Pathway: Inositol phosphate metabolism - Enterobacter sp. ODB01
KEGG pathway end00562
Organism: Enterobacter sp. ODB01 (Prokaryotes > Bacteria > Enterobacteria > Enterobacter)
Projected from a reference pathway through KEGG orthologs, so not all of it need apply to this organism.
Class: Metabolism > Carbohydrate metabolism

[Reactions]
- 1D-myo-Inositol 3-phosphate => myo-Inositol. 1D-myo-Inositol 3-phosphate + H2O <=> myo-Inositol + Orthophosphate (R01187, EC 3.1.3.25). Catalysed by myo-inositol-1(or 4)-monophosphatase: A4308_21260.
- Inositol 1-phosphate => myo-Inositol. Inositol 1-phosphate + H2O <=> myo-Inositol + Orthophosphate (R01185, EC 3.1.3.25). Catalysed by myo-inositol-1(or 4)-monophosphatase: A4308_21260.
- myo-Inositol <=> 2,4,6/3,5-Pentahydroxycyclohexanone. myo-Inositol + NAD+ <=> 2,4,6/3,5-Pentahydroxycyclohexanone + NADH + H+ (R01183, EC 1.1.1.18). Catalysed by myo-inositol 2-dehydrogenase / D-chiro-inositol 1-dehydrogenase: A4308_21035.
- 2,4,6/3,5-Pentahydroxycyclohexanone <=> 3D-3,5/4-Trihydroxycyclohexane-1,2-dione. 2,4,6/3,5-Pentahydroxycyclohexanone <=> 3D-3,5/4-Trihydroxycyclohexane-1,2-dione + H2O (R02782, EC 4.2.1.44). Catalysed by inosose dehydratase: A4308_21005.
- 3D-3,5/4-Trihydroxycyclohexane-1,2-dione => 5-Deoxy-D-glucuronate. 3D-3,5/4-Trihydroxycyclohexane-1,2-dione + H2O <=> 5-Deoxy-D-glucuronate (R08603, EC 3.7.1.22). Catalysed by 3D-(3,5/4)-trihydroxycyclohexane-1,2-dione acylhydrolase (decyclizing): A4308_21040.
- 5-Deoxy-D-glucuronate <=> 2-Deoxy-5-keto-D-gluconic acid (R08503, EC 5.3.1.30). Catalysed by 5-deoxy-glucuronate isomerase: A4308_21000.
- 2-Deoxy-5-keto-D-gluconic acid => 2-Deoxy-5-keto-D-gluconic acid 6-phosphate. 2-Deoxy-5-keto-D-gluconic acid + ATP <=> 2-Deoxy-5-keto-D-gluconic acid 6-phosphate + ADP (R05661, EC 2.7.1.92). Catalysed by 5-dehydro-2-deoxygluconokinase: A4308_21010.
- 3-Oxopropanoate => Acetyl-CoA. 3-Oxopropanoate + CoA + NAD+ <=> Acetyl-CoA + CO2 + NADH + H+ (R00705, EC 1.2.1.18, 1.2.1.27). Catalysed by malonate-semialdehyde dehydrogenase (acetylating) / methylmalonate-semialdehyde dehydrogenase: A4308_21045.
- 3-Oxopropanoate => Acetyl-CoA. 3-Oxopropanoate + CoA + NADP+ <=> Acetyl-CoA + CO2 + NADPH + H+ (R00706, EC 1.2.1.18). Catalysed by malonate-semialdehyde dehydrogenase (acetylating) / methylmalonate-semialdehyde dehydrogenase: A4308_21045.
- Glycerone phosphate => D-Glyceraldehyde 3-phosphate. D-Glyceraldehyde 3-phosphate <=> Glycerone phosphate (R01015, EC 5.3.1.1). Catalysed by triosephosphate isomerase (TIM): A4308_06650.
- myo-Inositol 4-phosphate => myo-Inositol. myo-Inositol 4-phosphate + H2O <=> myo-Inositol + Orthophosphate (R01186, EC 3.1.3.25). Catalysed by myo-inositol-1(or 4)-monophosphatase: A4308_21260.
- 1D-chiro-Inositol <=> 1-Keto-D-chiro-inositol. 1D-chiro-Inositol + NAD+ <=> 1-Keto-D-chiro-inositol + NADH + H+ (R09951, EC 1.1.1.369). Catalysed by myo-inositol 2-dehydrogenase / D-chiro-inositol 1-dehydrogenase: A4308_21035.
